Saccharomyces_cerevisiae (Yeast-Species-GEMs, yeastGEM): Ubiquinone and other terpenoid-quinone biosynthesis
Organism: Saccharomyces cerevisiae
10 reactions and 11 genes.

- 2-hexaprenyl-6-methoxyphenol + oxygen → 2-hexaprenyl-6-methoxy-1,4-benzoquinone + H2O in the mitochondrion. 2-hexaprenyl-6-methoxyphenol monooxygenase (EC 1.14.13.-, 2.1.1.114, 2.1.1.201, 2.1.1.64, 2.7.-.-), encoded by COQ4 and COQ8 and COQ6 and COQ9 and COQ5 and COQ3 and CAT5.
- 2-hexaprenyl-6-methoxy-1,4-benzoquinone + S-adenosyl-L-methionine → 2-hexaprenyl-6-methoxy-3-methyl-1,4-benzoquinone + H+ + S-adenosyl-L-homocysteine in the mitochondrion. 2-hexaprenyl-6-methoxy-1,4-benzoquinone methyltransferase (EC 1.14.13.-, 2.1.1.114, 2.1.1.201, 2.1.1.64, 2.7.-.-), encoded by COQ4 and COQ8 and COQ6 and COQ9 and COQ5 and COQ3 and CAT5.
- 2-hexaprenyl-6-methoxy-3-methyl-1,4-benzoquinone + H+ + NADH + oxygen → 2-hexaprenyl-5-hydroxy-6-methoxy-3-methyl-1,4-benzoquinone + H2O + NAD in the mitochondrion. quinone oxidoreductase (EC 1.14.13.-, 2.1.1.114, 2.1.1.201, 2.1.1.64, 2.7.-.-), encoded by COQ4 and COQ8 and COQ6 and COQ9 and COQ5 and COQ3 and CAT5.
- 2-hexaprenyl-5-hydroxy-6-methoxy-3-methyl-1,4-benzoquinone + H+ + S-adenosyl-L-methionine → S-adenosyl-L-homocysteine + ubiquinol-6 in the mitochondrion. hexaprenyldihydroxybenzoate methyltransferase (EC 1.14.13.-, 2.1.1.114, 2.1.1.201, 2.1.1.64, 2.7.-.-), encoded by COQ4 and COQ8 and COQ6 and COQ9 and COQ5 and COQ3 and CAT5.
- 4-hydroxybenzoate + hexaprenyl diphosphate → 3-hexaprenyl-4-hydroxybenzoic acid + diphosphate in the mitochondrion. hydroxybenzoate octaprenyltransferase (EC 2.5.1.39), encoded by COQ2.
- 3-hexaprenyl-4,5-dihydroxybenzoic acid + S-adenosyl-L-methionine → 3-hexaprenyl-4-hydroxy-5-methoxybenzoic acid + H+ + S-adenosyl-L-homocysteine in the mitochondrion. S-adenosyl-L-methionine:3-hexaprenyl-4,5-dihydroxylate O-methyltransferase (EC 1.14.13.-, 2.1.1.114, 2.1.1.201, 2.1.1.64, 2.7.-.-), encoded by COQ4 and COQ8 and COQ6 and COQ9 and COQ5 and COQ3 and CAT5.
- 2-oxoadipic acid + L-glutamate ⇌ 2-oxoglutarate + L-2-aminoadipate in the cytoplasm. 2-aminoadipate transaminase (EC 2.6.1.39, 2.6.1.57, 2.6.1.7), encoded by YER152C or ARO8 or BNA3.
- 2-oxoglutarate + L-phenylalanine ⇌ keto-phenylpyruvate + L-glutamate in the cytoplasm. phenylalanine transaminase (EC 2.6.1.39, 2.6.1.57), encoded by ARO8.
- 3-(4-hydroxyphenyl)pyruvate + L-glutamate ⇌ 2-oxoglutarate + L-tyrosine in the cytoplasm. tyrosine transaminase (EC 2.6.1.39, 2.6.1.57), encoded by ARO8.
- 2-oxoglutarate + L-tryptophan → indole-3-pyruvate + L-glutamate in the cytoplasm. tryptophan transaminase (EC 2.6.1.39, 2.6.1.57), encoded by ARO8.

Genes: YER152C, ARO8, BNA3, COQ4, COQ8, COQ6, COQ9, COQ5, COQ3, CAT5, COQ2